Biosynthesis of unsaturated fatty acids - Acetobacter pasteurianus IFO 3283-32
KEGG pathway apz01040
Organism: Acetobacter pasteurianus IFO 3283-32 (Prokaryotes > Bacteria > Alphaproteobacteria > Acetobacter)
Derived from the reference map by orthology, which does not show that the pathway is active here.
Class: Metabolism > Lipid metabolism

Reactions
* Palmitoyl-CoA => Hexadecanoic acid. Palmitoyl-CoA + H2O <=> CoA + Hexadecanoic acid (R01274, EC 3.1.2.2, 3.1.2.-). Catalysed by acyl-CoA thioesterase I: APA32_24870; acyl-CoA thioesterase: APA32_05590.
